Transport in Corynebacterium glutamicum ATCC 13032 (part 1 of 2)
Subsystem of smoment_iCW773 (sulheim/metabolite-release), a genome-scale metabolic model of Corynebacterium glutamicum ATCC 13032. It holds 258 reactions and 81 genes.
The model file names no subsystems; reactions are grouped by the subsystem or pathway that their identifiers have in BiGG, VMH, KEGG or MetaCyc, so a group may be only a fragment of its pathway.

- H2O [cytosol] + Sucrose [extracellular space] => D-Fructose 6-phosphate [cytosol] + D-Glucose 6-phosphate [cytosol]. PTS system, sucrose-specific IIA component (EC 2.7.1.69), encoded by CGL_RS15125 [Cgl3036].
- D-Fructose 6-phosphate [cytosol] => D-Fructose 6-phosphate [extracellular space]. F6Ptex_reverse, no gene assigned.
- D-Glucose 6-phosphate [cytosol] => D-Glucose 6-phosphate [extracellular space]. G6Ptex_reverse, no gene assigned.
- ATP [cytosol] + H2O [cytosol] + potassium [extracellular space] + 1.36183e-06 Pseudo-metabolite representing the preotein pool [cytosol] => ADP [cytosol] + H+ [cytosol] + potassium [cytosol] + Phosphate [cytosol]. Potassium ABC transporter, encoded by Cgl0777.
- 3 H+ [extracellular space] + 2 Sodium [cytosol] + 2.02963e-06 Pseudo-metabolite representing the preotein pool [cytosol] => 3 H+ [cytosol] + 2 Sodium [extracellular space]. sodium proton antiporter (H:NA is 1.5), encoded by Cgl0267.
- 2 H+ [extracellular space] + Sodium [cytosol] + 2.02963e-06 Pseudo-metabolite representing the preotein pool [cytosol] => 2 H+ [cytosol] + Sodium [extracellular space]. sodium proton antiporter (H:NA is 2), encoded by Cgl0267.
- Ammonium [extracellular space] + 1.70467e-06 Pseudo-metabolite representing the preotein pool [cytosol] => Ammonium [cytosol]. ammonia reversible transport, encoded by CGL_RS10240 [Cgl2061].
- ATP [cytosol] + H2O [cytosol] + Zinc [cytosol] + 3.26779e-06 Pseudo-metabolite representing the preotein pool [cytosol] => ADP [cytosol] + H+ [cytosol] + Phosphate [cytosol] + Zinc [extracellular space]. Zinc (Zn+2) ABC transporter, efflux, encoded by CGL_RS00165 [Cgl0027] and aztB [Cgl0028] and aztA [Cgl0029].
- Fe2+ [extracellular space] + 1.01709e-06 Pseudo-metabolite representing the preotein pool [cytosol] => Fe2+ [cytosol]. iron (+2) transport in via permease (no H+), encoded by Cgl1434.
- 2 Undecaprenyl-diphospho-N-acetylmuramoyl-(N-acetylglucosamine)-L-ala-D-glu-meso-2,6-diaminopimeloyl-D-ala-D-ala [cytosol] + 2.85957e-06 Pseudo-metabolite representing the preotein pool [cytosol] => 2 H+ [cytosol] + two linked disacharide pentapeptide murein units (uncrosslinked, middle of chain) [extracellular space] + 2 Undecaprenyl diphosphate [cytosol]. murein polymerizing transglycosylase, encoded by CGL_RS14880 [Cgl2986].
- two linked disacharide pentapeptide murein units (uncrosslinked, middle of chain) [extracellular space] + Undecaprenyl-diphospho-N-acetylmuramoyl-(N-acetylglucosamine)-L-ala-D-glu-meso-2,6-diaminopimeloyl-D-ala-D-ala [cytosol] + 2.85957e-06 Pseudo-metabolite representing the preotein pool [cytosol] => H+ [cytosol] + Three linked disacharide pentapeptide murein units (uncrosslinked, middle of chain) [extracellular space] + Undecaprenyl diphosphate [cytosol]. murein polymerizing transglycosylase 2 (three linked units), encoded by CGL_RS14880 [Cgl2986].
- two linked disacharide pentapeptide murein units (uncrosslinked, middle of chain) [extracellular space] + Undecaprenyl-diphospho-N-acetylmuramoyl-(N-acetylglucosamine)-L-ala-D-glu-meso-2,6-diaminopimeloyl-D-ala-D-ala [cytosol] + 1.05696e-06 Pseudo-metabolite representing the preotein pool [cytosol] => H+ [cytosol] + Three linked disacharide pentapeptide murein units (uncrosslinked, middle of chain) [extracellular space] + Undecaprenyl diphosphate [cytosol]. murein polymerizing transglycosylase 2 (three linked units), encoded by Cgl0325.
- two linked disacharide pentapeptide murein units (uncrosslinked, middle of chain) [extracellular space] + Undecaprenyl-diphospho-N-acetylmuramoyl-(N-acetylglucosamine)-L-ala-D-glu-meso-2,6-diaminopimeloyl-D-ala-D-ala [cytosol] + 1.44806e-06 Pseudo-metabolite representing the preotein pool [cytosol] => H+ [cytosol] + Three linked disacharide pentapeptide murein units (uncrosslinked, middle of chain) [extracellular space] + Undecaprenyl diphosphate [cytosol]. murein polymerizing transglycosylase 2 (three linked units), encoded by CGL_RS01705 [Cgl0327].
- two linked disacharide pentapeptide murein units (uncrosslinked, middle of chain) [extracellular space] + Undecaprenyl-diphospho-N-acetylmuramoyl-(N-acetylglucosamine)-L-ala-D-glu-meso-2,6-diaminopimeloyl-D-ala-D-ala [cytosol] + 8.67431e-07 Pseudo-metabolite representing the preotein pool [cytosol] => H+ [cytosol] + Three linked disacharide pentapeptide murein units (uncrosslinked, middle of chain) [extracellular space] + Undecaprenyl diphosphate [cytosol]. murein polymerizing transglycosylase 2 (three linked units), encoded by CGL_RS01815 [Cgl0349].
- Formate [extracellular space] + 2 H+ [cytosol] + Ubiquinone-8 [cytosol] => CO2 [cytosol] + H+ [extracellular space] + Ubiquinol-8 [cytosol]. formate dehydrogenase (quinone-8) (EC 1.2.2.1), encoded by fdhD [Cgl0527].
- Formate [extracellular space] + 2 H+ [cytosol] + Menaquinone 8 [cytosol] => CO2 [cytosol] + H+ [extracellular space] + Menaquinol 8 [cytosol]. Formate Dehydrogenase (menaquinone-8) (EC 1.2.2.1), encoded by fdhD [Cgl0527].
- N-Acetylmuramate [extracellular space] + Phosphoenolpyruvate [cytosol] + 0.000495821 Pseudo-metabolite representing the preotein pool [cytosol] => N-acetylmuramate 6-phosphate [cytosol] + Pyruvate [cytosol]. N-acetylmuramate transport via PEP:Pyr PTS (EC 2.7.3.9), encoded by Cgl1933.
- H+ [cytosol] + Pyruvate [cytosol] => H+ [extracellular space] + Pyruvate [extracellular space]. PYRt2rpp_reverse, no gene assigned.
- ATP [cytosol] + Glycine betaine [extracellular space] + H2O [cytosol] + 7.23185e-06 Pseudo-metabolite representing the preotein pool [cytosol] => ADP [cytosol] + Glycine betaine [cytosol] + H+ [cytosol] + Phosphate [cytosol]. Glycine betaine transport via ABC system, encoded by betP [Cgl0892].
- ATP [cytosol] + H2O [cytosol] + 1,2-didodecanoyl-sn-glycerol 3-phosphate [cytosol] + 3.27865e-06 Pseudo-metabolite representing the preotein pool [cytosol] => ADP [cytosol] + H+ [cytosol] + 1,2-didodecanoyl-sn-glycerol 3-phosphate [extracellular space] + Phosphate [cytosol]. phosphatidate transport via ABC system (n-C12:0), encoded by CGL_RS06085 [Cgl1221] and CGL_RS06090 [Cgl1222] and CGL_RS06095 [Cgl1223].
- ATP [cytosol] + H2O [cytosol] + 1,2-ditetradecanoyl-sn-glycerol 3-phosphate [cytosol] + 3.27865e-06 Pseudo-metabolite representing the preotein pool [cytosol] => ADP [cytosol] + H+ [cytosol] + 1,2-ditetradecanoyl-sn-glycerol 3-phosphate [extracellular space] + Phosphate [cytosol]. phosphatidate transport via ABC system (n-C14:0), encoded by CGL_RS06085 [Cgl1221] and CGL_RS06090 [Cgl1222] and CGL_RS06095 [Cgl1223].
- ATP [cytosol] + H2O [cytosol] + 1,2-ditetradec-7-enoyl-sn-glycerol 3-phosphate [cytosol] + 3.27865e-06 Pseudo-metabolite representing the preotein pool [cytosol] => ADP [cytosol] + H+ [cytosol] + 1,2-ditetradec-7-enoyl-sn-glycerol 3-phosphate [extracellular space] + Phosphate [cytosol]. phosphatidate transport via ABC system (n-C14:1), encoded by CGL_RS06085 [Cgl1221] and CGL_RS06090 [Cgl1222] and CGL_RS06095 [Cgl1223].
- ATP [cytosol] + H2O [cytosol] + 1,2-dihexadecanoyl-sn-glycerol 3-phosphate [cytosol] + 3.27865e-06 Pseudo-metabolite representing the preotein pool [cytosol] => ADP [cytosol] + H+ [cytosol] + 1,2-dihexadecanoyl-sn-glycerol 3-phosphate [extracellular space] + Phosphate [cytosol]. phosphatidate transport via ABC system (n-C16:0), encoded by CGL_RS06085 [Cgl1221] and CGL_RS06090 [Cgl1222] and CGL_RS06095 [Cgl1223].
- ATP [cytosol] + H2O [cytosol] + 1,2-dihexadec-9-enoyl-sn-glycerol 3-phosphate [cytosol] + 3.27865e-06 Pseudo-metabolite representing the preotein pool [cytosol] => ADP [cytosol] + H+ [cytosol] + 1,2-dihexadec-9-enoyl-sn-glycerol 3-phosphate [extracellular space] + Phosphate [cytosol]. phosphatidate transport via ABC system (n-C16:1), encoded by CGL_RS06085 [Cgl1221] and CGL_RS06090 [Cgl1222] and CGL_RS06095 [Cgl1223].
- ATP [cytosol] + H2O [cytosol] + 1,2-dioctadecanoyl-sn-glycerol 3-phosphate [cytosol] + 3.27865e-06 Pseudo-metabolite representing the preotein pool [cytosol] => ADP [cytosol] + H+ [cytosol] + 1,2-dioctadecanoyl-sn-glycerol 3-phosphate [extracellular space] + Phosphate [cytosol]. phosphatidate transport via ABC system (n-C18:0), encoded by CGL_RS06085 [Cgl1221] and CGL_RS06090 [Cgl1222] and CGL_RS06095 [Cgl1223].
- ATP [cytosol] + H2O [cytosol] + 1,2-dioctadec-11-enoyl-sn-glycerol 3-phosphate [cytosol] + 3.27865e-06 Pseudo-metabolite representing the preotein pool [cytosol] => ADP [cytosol] + H+ [cytosol] + 1,2-dioctadec-11-enoyl-sn-glycerol 3-phosphate [extracellular space] + Phosphate [cytosol]. phosphatidate transport via ABC system (n-C18:1), encoded by CGL_RS06085 [Cgl1221] and CGL_RS06090 [Cgl1222] and CGL_RS06095 [Cgl1223].
- ATP [cytosol] + H2O [cytosol] + Phosphatidylglycerophosphate (didodecanoyl, n-C12:0) [cytosol] + 3.27865e-06 Pseudo-metabolite representing the preotein pool [cytosol] => ADP [cytosol] + H+ [cytosol] + Phosphatidylglycerophosphate (didodecanoyl, n-C12:0) [extracellular space] + Phosphate [cytosol]. phosphatidylglycerophosphate transport via ABC system (n-C12:0), encoded by CGL_RS06085 [Cgl1221] and CGL_RS06090 [Cgl1222] and CGL_RS06095 [Cgl1223].
- ATP [cytosol] + H2O [cytosol] + Phosphatidylglycerophosphate (ditetradecanoyl, n-C14:0) [cytosol] + 3.27865e-06 Pseudo-metabolite representing the preotein pool [cytosol] => ADP [cytosol] + H+ [cytosol] + Phosphatidylglycerophosphate (ditetradecanoyl, n-C14:0) [extracellular space] + Phosphate [cytosol]. phosphatidylglycerophosphate transport via ABC system (n-C14:0), encoded by CGL_RS06085 [Cgl1221] and CGL_RS06090 [Cgl1222] and CGL_RS06095 [Cgl1223].
- ATP [cytosol] + H2O [cytosol] + Phosphatidylglycerophosphate (ditetradec-7-enoyl, n-C14:1) [cytosol] + 3.27865e-06 Pseudo-metabolite representing the preotein pool [cytosol] => ADP [cytosol] + H+ [cytosol] + Phosphatidylglycerophosphate (ditetradec-7-enoyl, n-C14:1) [extracellular space] + Phosphate [cytosol]. phosphatidylglycerophosphate transport via ABC system (n-C14:1), encoded by CGL_RS06085 [Cgl1221] and CGL_RS06090 [Cgl1222] and CGL_RS06095 [Cgl1223].
- ATP [cytosol] + H2O [cytosol] + Phosphatidylglycerophosphate (dihexadecanoyl, n-C16:0) [cytosol] + 3.27865e-06 Pseudo-metabolite representing the preotein pool [cytosol] => ADP [cytosol] + H+ [cytosol] + Phosphatidylglycerophosphate (dihexadecanoyl, n-C16:0) [extracellular space] + Phosphate [cytosol]. phosphatidylglycerophosphate transport via ABC system (n-C16:0), encoded by CGL_RS06085 [Cgl1221] and CGL_RS06090 [Cgl1222] and CGL_RS06095 [Cgl1223].
- ATP [cytosol] + H2O [cytosol] + Phosphatidylglycerophosphate (dihexadec-9-enoyl, n-C16:1) [cytosol] + 3.27865e-06 Pseudo-metabolite representing the preotein pool [cytosol] => ADP [cytosol] + H+ [cytosol] + Phosphatidylglycerophosphate (dihexadec-9-enoyl, n-C16:1) [extracellular space] + Phosphate [cytosol]. phosphatidylglycerophosphate transport via ABC system (n-C16:1), encoded by CGL_RS06085 [Cgl1221] and CGL_RS06090 [Cgl1222] and CGL_RS06095 [Cgl1223].
- ATP [cytosol] + H2O [cytosol] + Phosphatidylglycerophosphate (dioctadecanoyl, n-C18:0) [cytosol] + 3.27865e-06 Pseudo-metabolite representing the preotein pool [cytosol] => ADP [cytosol] + H+ [cytosol] + Phosphatidylglycerophosphate (dioctadecanoyl, n-C18:0) [extracellular space] + Phosphate [cytosol]. phosphatidylglycerophosphate transport via ABC system (n-C18:0), encoded by CGL_RS06085 [Cgl1221] and CGL_RS06090 [Cgl1222] and CGL_RS06095 [Cgl1223].
- ATP [cytosol] + H2O [cytosol] + Phosphatidylglycerophosphate (dioctadec-11-enoyl, n-C18:1) [cytosol] + 3.27865e-06 Pseudo-metabolite representing the preotein pool [cytosol] => ADP [cytosol] + H+ [cytosol] + Phosphatidylglycerophosphate (dioctadec-11-enoyl, n-C18:1) [extracellular space] + Phosphate [cytosol]. phosphatidylglycerophosphate transport via ABC system (n-C18:1), encoded by CGL_RS06085 [Cgl1221] and CGL_RS06090 [Cgl1222] and CGL_RS06095 [Cgl1223].
- ATP [cytosol] + H2O [cytosol] + Protoheme [cytosol] + 3.27865e-06 Pseudo-metabolite representing the preotein pool [cytosol] => ADP [cytosol] + H+ [cytosol] + Protoheme [extracellular space] + Phosphate [cytosol]. protoheme transport via ABC system, encoded by CGL_RS06085 [Cgl1221] and CGL_RS06090 [Cgl1222] and CGL_RS06095 [Cgl1223].
- H+ [extracellular space] + L-Proline [cytosol] => H+ [cytosol] + L-Proline [extracellular space]. L-proline transport out via proton antiport, no gene assigned.
- Phosphoenolpyruvate [cytosol] + Trehalose [extracellular space] + 2.24007e-06 Pseudo-metabolite representing the preotein pool [cytosol] => Pyruvate [cytosol] + alpha,alpha'-Trehalose 6-phosphate [cytosol]. trehalose transport via PEP:Pyr PTS, encoded by Cgl1933.
- Ammonium [cytosol] + 1.70467e-06 Pseudo-metabolite representing the preotein pool [cytosol] => Ammonium [extracellular space]. NH4tpp_reverse_num1, encoded by CGL_RS10240 [Cgl2061].
- H+ [cytosol] + Nitrite [cytosol] => H+ [extracellular space] + Nitrite [extracellular space]. NO2t2rpp_reverse, no gene assigned.
- O2 [cytosol] => O2 [extracellular space]. O2tpp_reverse, no gene assigned.
- H+ [cytosol] + Phosphate [cytosol] + 1.65047e-06 Pseudo-metabolite representing the preotein pool [cytosol] => H+ [extracellular space] + Phosphate [extracellular space]. PIt2rpp_reverse, encoded by CGL_RS02340 [Cgl0460].
- ATP [cytosol] + H2O [cytosol] + 3 H+ [cytosol] + 0.00121875 Pseudo-metabolite representing the preotein pool [cytosol] => ADP [cytosol] + 4 H+ [extracellular space] + Phosphate [cytosol]. ATPS4rpp_reverse, encoded by CGL_RS06045 [Cgl1213] and CGL_RS06035 [Cgl1211] and atpA [Cgl1210] and CGL_RS06020 [Cgl1208] and atpD [Cgl1212] and CGL_RS06025 [Cgl1209] and CGL_RS06015 [Cgl1207] and atpB [Cgl1206].
- meso-2,6-Diaminoheptanedioate [cytosol] => meso-2,6-Diaminoheptanedioate [extracellular space]. 26DAHtex_reverse, no gene assigned.
- 3'-AMP [cytosol] => 3'-AMP [extracellular space]. 3AMPtex_reverse, no gene assigned.
- 3'-cmp [cytosol] => 3'-cmp [extracellular space]. 3CMPtex_reverse, no gene assigned.
- 3'-GMP [cytosol] => 3'-GMP [extracellular space]. 3GMPtex_reverse, no gene assigned.
- 3'-UMP [cytosol] => 3'-UMP [extracellular space]. 3UMPtex_reverse, no gene assigned.
- 4-Aminobutanoate [cytosol] + 1.12233e-06 Pseudo-metabolite representing the preotein pool [cytosol] => 4-Aminobutanoate [extracellular space]. ABUTtex_reverse, encoded by CGL_RS05125 [Cgl1027].
- Acetaldehyde [cytosol] => Acetaldehyde [extracellular space]. ACALDtpp_reverse, no gene assigned.
- N-Acetyl-D-glucosamine 1-phosphate [cytosol] => N-Acetyl-D-glucosamine 1-phosphate [extracellular space]. ACGAM1Ptex_reverse, no gene assigned.
- N-Acetyl-D-glucosamine [cytosol] => N-Acetyl-D-glucosamine [extracellular space]. ACGAtex_reverse, no gene assigned.
- N-Acetyl-D-mannosamine [cytosol] => N-Acetyl-D-mannosamine [extracellular space]. ACMANAtex_reverse, no gene assigned.
- N-Acetyl-D-mannosamine [extracellular space] + Phosphoenolpyruvate [cytosol] + 0.000495821 Pseudo-metabolite representing the preotein pool [cytosol] => N-Acetyl-D-mannosamine 6-phosphate [cytosol] + Pyruvate [cytosol]. N-acetyl-D-mannosamine transport via PTS (EC 2.7.3.9), encoded by Cgl1933.
- N-Acetyl-D-mannosamine [extracellular space] + Phosphoenolpyruvate [cytosol] + 7.5894e-05 Pseudo-metabolite representing the preotein pool [cytosol] => N-Acetyl-D-mannosamine 6-phosphate [cytosol] + Pyruvate [cytosol]. N-acetyl-D-mannosamine transport via PTS (EC 2.7.3.9), encoded by CGL_RS09640 [Cgl1937].
- O-Acetyl-L-serine [cytosol] => O-Acetyl-L-serine [extracellular space]. ACSERtex_reverse, no gene assigned.
- Acetate [cytosol] + H+ [cytosol] + 2.15003e-06 Pseudo-metabolite representing the preotein pool [cytosol] => Acetate [extracellular space] + H+ [extracellular space]. ACt2rpp_reverse, encoded by CGL_RS04190 [Cgl0833].
- Adenine [cytosol] + H+ [cytosol] => Adenine [extracellular space] + H+ [extracellular space]. ADEt2rpp_reverse, no gene assigned.
- 2-Oxoglutarate [cytosol] + H+ [cytosol] => 2-Oxoglutarate [extracellular space] + H+ [extracellular space]. AKGt2rpp_reverse, no gene assigned.
- D-Alanyl-D-alanine [cytosol] => D-Alanyl-D-alanine [extracellular space]. ALAALAtex_reverse, no gene assigned.
- L-Alanine [cytosol] => L-Alanine [extracellular space]. ALAtex_reverse, no gene assigned.
- AMP [cytosol] => AMP [extracellular space]. AMPtex_reverse, no gene assigned.
- L-Arginine [cytosol] + Ornithine [extracellular space] + 2.01343e-06 Pseudo-metabolite representing the preotein pool [cytosol] => L-Arginine [extracellular space] + Ornithine [cytosol]. ARGORNt7pp_reverse, encoded by CGL_RS04850 [Cgl0968].
- L-Asparagine [cytosol] + H+ [cytosol] => L-Asparagine [extracellular space] + H+ [extracellular space]. ASNt2rpp_reverse, no gene assigned.
- beta-Alanine [cytosol] => beta-Alanine [extracellular space]. BALAtex_reverse, no gene assigned.
- Cys-Gly [cytosol] => Cys-Gly [extracellular space]. CGLYtex_reverse, no gene assigned.
- Citrate [cytosol] => Citrate [extracellular space]. CITtex_reverse, no gene assigned.
- D-Carnitine [cytosol] + H+ [cytosol] => D-Carnitine [extracellular space] + H+ [extracellular space]. CRNDt2rpp_reverse, no gene assigned.
- L-Carnitine [cytosol] + H+ [cytosol] => L-Carnitine [extracellular space] + H+ [extracellular space]. CRNt2rpp_reverse, no gene assigned.
- crotonobetaine [cytosol] + H+ [cytosol] + 2.03767e-06 Pseudo-metabolite representing the preotein pool [cytosol] => crotonobetaine [extracellular space] + H+ [extracellular space]. CTBTt2rpp_reverse, encoded by CGL_RS15250 [Cgl3066].
- Cu+ [cytosol] => Cu+ [extracellular space]. CUtex_reverse, no gene assigned.
- Hydrogen cyanide [cytosol] => Hydrogen cyanide [extracellular space]. CYANtex_reverse, no gene assigned.
- Cytidine [cytosol] + H+ [cytosol] => Cytidine [extracellular space] + H+ [extracellular space]. CYTDt2rpp_reverse, no gene assigned.
- Deoxyadenosine [cytosol] => Deoxyadenosine [extracellular space]. DADNtex_reverse, no gene assigned.
- D-Alanine [cytosol] => D-Alanine [extracellular space]. DALAtex_reverse, no gene assigned.
- dAMP [cytosol] => dAMP [extracellular space]. DAMPtex_reverse, no gene assigned.
- dCMP [cytosol] => dCMP [extracellular space]. DCMPtex_reverse, no gene assigned.
- Deoxycytidine [cytosol] => Deoxycytidine [extracellular space]. DCYTtex_reverse, no gene assigned.
- dGMP [cytosol] => dGMP [extracellular space]. DGMPtex_reverse, no gene assigned.
- Deoxyguanosine [cytosol] => Deoxyguanosine [extracellular space]. DGSNtex_reverse, no gene assigned.
- Dihydroxyacetone [cytosol] => Dihydroxyacetone [extracellular space]. DHAtpp_reverse, no gene assigned.
- dIMP [cytosol] => dIMP [extracellular space]. DIMPtex_reverse, no gene assigned.
- Deoxyinosine [cytosol] => Deoxyinosine [extracellular space]. DINStex_reverse, no gene assigned.
- H+ [cytosol] + D-Lactate [cytosol] => H+ [extracellular space] + D-Lactate [extracellular space]. D_LACt2pp_reverse, no gene assigned.
- Dimethyl sulfoxide [cytosol] => Dimethyl sulfoxide [extracellular space]. DMSOtex_reverse, no gene assigned.
- Dimethyl sulfide [cytosol] => Dimethyl sulfide [extracellular space]. DMStex_reverse, no gene assigned.
- dTMP [cytosol] => dTMP [extracellular space]. DTMPtex_reverse, no gene assigned.
- dUMP [cytosol] => dUMP [extracellular space]. DUMPtex_reverse, no gene assigned.
- Deoxyuridine [cytosol] => Deoxyuridine [extracellular space]. DURItex_reverse, no gene assigned.
- Ethanolamine [cytosol] => Ethanolamine [extracellular space]. ETHAtex_reverse, no gene assigned.
- Ethanol [cytosol] => Ethanol [extracellular space]. ETOHtrpp_reverse, no gene assigned.
- D-Fructose [cytosol] => D-Fructose [extracellular space]. FRUtex_reverse, no gene assigned.
- D-Fructuronate [cytosol] + H+ [cytosol] + 1.77328e-06 Pseudo-metabolite representing the preotein pool [cytosol] => D-Fructuronate [extracellular space] + H+ [extracellular space]. FRUURt2rpp_reverse, encoded by CGL_RS14480 [Cgl2908].
- Fumarate [cytosol] => Fumarate [extracellular space]. FUMtex_reverse, no gene assigned.
- D-Glucose 1-phosphate [cytosol] => D-Glucose 1-phosphate [extracellular space]. G1Ptex_reverse, no gene assigned.
- sn-Glycero-3-phosphoethanolamine [cytosol] => sn-Glycero-3-phosphoethanolamine [extracellular space]. G3PEtex_reverse, no gene assigned.
- Glycerophosphoglycerol [cytosol] => Glycerophosphoglycerol [extracellular space]. G3PGtex_reverse, no gene assigned.
- sn-Glycero-3-phospho-1-inositol [cytosol] => sn-Glycero-3-phospho-1-inositol [extracellular space]. G3PItex_reverse, no gene assigned.
- Glycerophosphoserine [cytosol] => Glycerophosphoserine [extracellular space]. G3PStex_reverse, no gene assigned.
- alpha-D-Galactose 1-phosphate [cytosol] => alpha-D-Galactose 1-phosphate [extracellular space]. GAL1Ptex_reverse, no gene assigned.
- D-Glucosamine 6-phosphate [cytosol] => D-Glucosamine 6-phosphate [extracellular space]. GAMAN6Ptex_reverse, no gene assigned.
- D-Glucosamine [cytosol] => D-Glucosamine [extracellular space]. GAMtex_reverse, no gene assigned.
- D-Gluconate [cytosol] + H+ [cytosol] => D-Gluconate [extracellular space] + H+ [extracellular space]. GLCNt2rpp_reverse, no gene assigned.
- D-Glucuronate 1-phosphate [cytosol] => D-Glucuronate 1-phosphate [extracellular space]. GLCUR1Ptex_reverse, no gene assigned.
- D-Glucuronate [cytosol] + H+ [cytosol] => D-Glucuronate [extracellular space] + H+ [extracellular space]. GLCURt2rpp_reverse, no gene assigned.
- L-Glutamine [cytosol] + H+ [cytosol] => L-Glutamine [extracellular space] + H+ [extracellular space]. GLNt2rpp_reverse, no gene assigned.
- L-Glutamate [cytosol] => L-Glutamate [extracellular space]. GLUtex_reverse, no gene assigned.
- D-Glyceraldehyde [cytosol] => D-Glyceraldehyde [extracellular space]. GLYALDtpp_reverse, no gene assigned.
- Glycerol 3-phosphate [cytosol] => Glycerol 3-phosphate [extracellular space]. GLYC3Ptex_reverse, no gene assigned.
- (R)-Glycerate [cytosol] + H+ [cytosol] => (R)-Glycerate [extracellular space] + H+ [extracellular space]. GLYCAt2rpp_reverse, no gene assigned.
- Glycerol [extracellular space] => Glycerol [cytosol]. GLYCtpp_reverse, no gene assigned.
- Glycine [cytosol] => Glycine [extracellular space]. GLYtex_reverse, no gene assigned.
- GMP [cytosol] => GMP [extracellular space]. GMPtex_reverse, no gene assigned.
- Guanosine [cytosol] => Guanosine [extracellular space]. GSNtex_reverse, no gene assigned.
- Reduced glutathione [cytosol] => Reduced glutathione [extracellular space]. GTHRDtex_reverse, no gene assigned.
- Guanine [cytosol] => Guanine [extracellular space]. GUAtpp_reverse, no gene assigned.
- H2O [cytosol] => H2O [extracellular space]. H2Otpp_reverse, no gene assigned.
- Hydrogen sulfide [cytosol] => Hydrogen sulfide [extracellular space]. H2Stex_reverse, no gene assigned.
- H2 [cytosol] => H2 [extracellular space]. H2tpp_reverse, no gene assigned.
- H+ [cytosol] + L-Histidine [cytosol] => H+ [extracellular space] + L-Histidine [extracellular space]. HISt2rpp_reverse, no gene assigned.
- L-Homoserine [cytosol] => L-Homoserine [extracellular space]. HOMtex_reverse, no gene assigned.
- Hypoxanthine [cytosol] => Hypoxanthine [extracellular space]. HYXNtpp_reverse, no gene assigned.
- H+ [cytosol] + L-Isoleucine [cytosol] + 1.68315e-06 Pseudo-metabolite representing the preotein pool [cytosol] => H+ [extracellular space] + L-Isoleucine [extracellular space]. ILEt2rpp_reverse, encoded by brnQ [Cgl2310].
- H+ [cytosol] + Indole [cytosol] => H+ [extracellular space] + Indole [extracellular space]. INDOLEt2rpp_reverse, no gene assigned.
- H+ [cytosol] + L-Lactate [cytosol] => H+ [extracellular space] + L-Lactate [extracellular space]. L_LACt2rpp_reverse, no gene assigned.
- H+ [cytosol] + L-Lysine [cytosol] + 2.01343e-06 Pseudo-metabolite representing the preotein pool [cytosol] => H+ [extracellular space] + L-Lysine [extracellular space]. LYSt2pp_reverse, encoded by CGL_RS04850 [Cgl0968].
- H+ [cytosol] + L-Methionine [cytosol] => H+ [extracellular space] + L-Methionine [extracellular space]. METt2rpp_reverse, no gene assigned.
- Sodium [cytosol] => Sodium [extracellular space]. NAtex_reverse, no gene assigned.
- Nitrate [cytosol] + 1.8337e-06 Pseudo-metabolite representing the preotein pool [cytosol] => Nitrate [extracellular space]. NO3tex_reverse, encoded by Cgl1190.
- Nitric oxide [cytosol] => Nitric oxide [extracellular space]. NOtex_reverse, no gene assigned.
- Superoxide anion [cytosol] => Superoxide anion [extracellular space]. O2Stex_reverse, no gene assigned.
- H+ [cytosol] + L-Phenylalanine [cytosol] => H+ [extracellular space] + L-Phenylalanine [extracellular space]. PHEt2rpp_reverse, no gene assigned.
- Ornithine [extracellular space] + Putrescine [cytosol] => Ornithine [cytosol] + Putrescine [extracellular space]. PTRCORNt7pp_reverse, no gene assigned.
- H+ [cytosol] + Thymidine [cytosol] => H+ [extracellular space] + Thymidine [extracellular space]. THMDt2rpp_reverse, no gene assigned.
- Urea [cytosol] + 6.59895e-06 Pseudo-metabolite representing the preotein pool [cytosol] => Urea [extracellular space]. UREAtpp_reverse, encoded by CGL_RS00500 [Cgl0090] and ureE [Cgl0087] and CGL_RS00490 [Cgl0088] and ureG [Cgl0089].
- H+ [cytosol] + Uridine [cytosol] => H+ [extracellular space] + Uridine [extracellular space]. URIt2rpp_reverse, no gene assigned.
- H+ [cytosol] + L-Valine [cytosol] + 1.68315e-06 Pseudo-metabolite representing the preotein pool [cytosol] => H+ [extracellular space] + L-Valine [extracellular space]. VALt2rpp_reverse, encoded by brnQ [Cgl2310].
- H+ [cytosol] + Xanthosine [cytosol] => H+ [extracellular space] + Xanthosine [extracellular space]. XTSNt2rpp_reverse, no gene assigned.
- ATP [cytosol] + Coenzyme A [cytosol] + Decanoate (n-C10:0) [extracellular space] + H+ [extracellular space] => AMP [cytosol] + Decanoyl-CoA (n-C10:0CoA) [cytosol] + H+ [cytosol] + Diphosphate [cytosol]. fatty-acid-CoA ligase (decanoate transport via vectoral Co-A coupling) (EC 6.2.1.3), encoded by 0341.
- ATP [cytosol] + Coenzyme A [cytosol] + Dodecanoate (n-C12:0) [extracellular space] + H+ [extracellular space] => AMP [cytosol] + Dodecanoyl-CoA (n-C12:0CoA) [cytosol] + H+ [cytosol] + Diphosphate [cytosol]. fatty-acid-CoA ligase (dodecanoate transport via vectoral Co-A coupling) (EC 6.2.1.3), encoded by 0341.
- ATP [cytosol] + Coenzyme A [cytosol] + H+ [extracellular space] + tetradecanoate (n-C14:0) [extracellular space] => AMP [cytosol] + H+ [cytosol] + Diphosphate [cytosol] + Tetradecanoyl-CoA (n-C14:0CoA) [cytosol]. fatty-acid-CoA ligase (tetradecanoate transport via vectoral Co-A coupling) (EC 6.2.1.3), encoded by 0341.
- ATP [cytosol] + Coenzyme A [cytosol] + H+ [extracellular space] + tetradecenoate (n-C14:1) [extracellular space] => AMP [cytosol] + H+ [cytosol] + Diphosphate [cytosol] + Tetradecenoyl-CoA (n-C14:1CoA) [cytosol]. fatty-acid-CoA ligase (tetradecenoate transport via vectoral Co-A coupling) (EC 6.2.1.3), encoded by 0341.
- ATP [cytosol] + Coenzyme A [cytosol] + H+ [extracellular space] + Hexadecanoate (n-C16:0) [extracellular space] => AMP [cytosol] + H+ [cytosol] + Palmitoyl-CoA (n-C16:0CoA) [cytosol] + Diphosphate [cytosol]. fatty-acid-CoA ligase (hexadecanoate transport via vectoral Co-A coupling) (EC 6.2.1.3), encoded by 0341.
- ATP [cytosol] + Coenzyme A [cytosol] + H+ [extracellular space] + Hexadecenoate (n-C16:1) [extracellular space] => AMP [cytosol] + H+ [cytosol] + Hexadecenoyl-CoA (n-C16:1CoA) [cytosol] + Diphosphate [cytosol]. fatty-acid-CoA ligase (hexadecenoate transport via vectoral Co-A coupling) (EC 6.2.1.3), encoded by 0341.
- ATP [cytosol] + Coenzyme A [cytosol] + H+ [extracellular space] + octadecanoate (n-C18:0) [extracellular space] => AMP [cytosol] + H+ [cytosol] + Diphosphate [cytosol] + Stearoyl-CoA (n-C18:0CoA) [cytosol]. fatty-acid-CoA ligase (octadecanoate transport via vectoral Co-A coupling) (EC 6.2.1.3), encoded by 0341.
- ATP [cytosol] + Coenzyme A [cytosol] + H+ [extracellular space] + octadecenoate (n-C18:1) [extracellular space] => AMP [cytosol] + H+ [cytosol] + Octadecenoyl-CoA (n-C18:1CoA) [cytosol] + Diphosphate [cytosol]. fatty-acid-CoA ligase (octadecenoate transport via vectoral Co-A coupling) (EC 6.2.1.3), encoded by 0341.
- ATP [cytosol] + Coenzyme A [cytosol] + H+ [extracellular space] + Hexanoate (n-C6:0) [extracellular space] => AMP [cytosol] + H+ [cytosol] + Hexanoyl-CoA (n-C6:0CoA) [cytosol] + Diphosphate [cytosol]. fatty-acid-CoA ligase (hexanoate transport via vectoral Co-A coupling) (EC 6.2.1.3), encoded by 0341.
- ATP [cytosol] + Coenzyme A [cytosol] + H+ [extracellular space] + octanoate (n-C8:0) [extracellular space] => AMP [cytosol] + H+ [cytosol] + Octanoyl-CoA (n-C8:0CoA) [cytosol] + Diphosphate [cytosol]. fatty-acid-CoA ligase (octanoate transport via vectoral Co-A coupling) (EC 6.2.1.3), encoded by 0341.
- ATP [cytosol] + H2O [cytosol] + potassium [extracellular space] + 1.57612e-06 Pseudo-metabolite representing the preotein pool [cytosol] => ADP [cytosol] + H+ [cytosol] + potassium [cytosol] + Phosphate [cytosol]. Potassium ABC transporter, encoded by CGL_RS13870 [Cgl2784].